Glycerolipid metabolism in an organism or community that the file does not name
Subsystem of 1496.2545.PATRIC.KEGGprot.bhi (csbl/cdifficile_diet_interactions), a genome-scale metabolic model of an organism or community that the file does not name. It holds 7 reactions and 14 genes.
The model file names no subsystems; reactions are grouped by the subsystem or pathway that their identifiers have in BiGG, VMH, KEGG or MetaCyc, so a group may be only a fragment of its pathway.
Identifiers like sals:SLNWT_5536 are KEGG genes, often of other species, which seem to stand in for this genome's matching genes.

reaction | equation | compartment | EC | gene rule | PMID
Acyl-Coa:1,2-Diacyl-Sn-Glycerol O-Acyltransferase | Triglyceride + CoA ⇌ Acyl-CoA + 1,2-Diacyl-sn-glycerol | cytosol | 2.3.1.20 | sals:SLNWT_5536 | -
UDPglucose:1,2-diacylglycerol 3-D-glucosyltransferase | 1,2-Diacyl-sn-glycerol + UDP-glucose ⇌ Glcbeta1->3acyl2Gro + UDP | cytosol | 2.4.1.157, 2.4.1.336 | cdc:CD196_0019 or cdc:CD196_1208 or mpz:Marpi_0366 or tnr:Thena_0183 or tur:AT726_09390 | -
Diglucosyl diacylglycerol synthase | Glcbeta1->3acyl2Gro + UDP-glucose ⇌ Diglucosyl-diacylglycerol + UDP | cytosol | 2.4.1.-, 2.4.1.315 | cdc:CD196_0019 or cdc:CD196_1208 or tur:AT726_09390 | -
ATP:1,2-diacylglycerol 3-phosphotransferase | ATP + 1,2-Diacyl-sn-glycerol ⇌ ADP + H+ + 1,2-diacyl-sn-glycerol 3-phosphate | cytosol | 2.7.1.107 | apr:Apre_0330 or pdc:CDIF630_02283 or cdf:CD630_24390 | -
Monoacylglycerol Acylhydrolase | Glyceride + H2O ⇌ Carboxylic acid + H+ + Glycerol | cytosol | 3.1.1.23, 3.1.1.79 | pob:LPB03_09055 or cck:Ccar_06355 | -
ATP:glycerol 3-phosphotransferase | Glycerol + ATP ⇌ Glycerol-3-phosphate + ADP + H+ | cytosol | 2.7.1.30 | cdc:CD196_1250 or cdc:CD196_0688 | -
D-Glyceraldehyde:Nad+ Oxidoreductase | H2O + NAD + D-Glyceraldehyde → NADH + 2 H+ + Glycerate | cytosol | 1.2.1.3 | cdc:CD196_2070 | -